A KEGG organism pathway
Organism: Afipia carboxidovorans OM5 (Mississippi) (Prokaryotes > Bacteria > Alphaproteobacteria > Afipia)
Projected from a reference pathway through KEGG orthologs, so not all of it need apply to this organism.

Reactions:
- L-Glutamate => L-Glutamyl 5-phosphate. ATP + L-Glutamate <=> ADP + L-Glutamyl 5-phosphate (R00239, EC 2.7.2.11). Catalysed by glutamate 5-kinase: proB (OCAR_4606).
- L-Glutamyl 5-phosphate => L-Glutamate 5-semialdehyde. L-Glutamate 5-semialdehyde + Orthophosphate + NADP+ <=> L-Glutamyl 5-phosphate + NADPH + H+ (R03313, EC 1.2.1.41). Catalysed by glutamate-5-semialdehyde dehydrogenase: proA (OCAR_4605).

The pathway described above: Carbapenem biosynthesis - Afipia carboxidovorans OM5 (Mississippi)
KEGG pathway oca00332
Class: Metabolism > Biosynthesis of other secondary metabolites

Carbapenems are broad-spectrum beta-lactam antibiotics, which are often considered as the antibiotics of last resort. A naturally occurring carbapenem, thienamycin, was first discovered in Streptomyces cattleya. This diagram shows how a simple carbapenem, carbapenem-3-carboxylate, is synthesized from malonyl-CoA and pyrroline-5-carboxylate. For structurally complex carbapenems, such as thienamycin, olivanic acid, epi-thienamycin and carbapenems of the OA-6129 group, uncertainty remains about the mechanism and timing for the inversion of the C-5 carbapenam bridgehead, the desaturation of the C-2/C-3 bond and the attachment of the C-2 and C-6 side chains.
